One subsystem of AGORA2 Clostridium difficile CD196, a genome-scale metabolic model of Clostridium difficile CD196, version 2.01: 60 reactions and 32 genes.

1. N-acetylmuramoyl-L-alanine amidase, EC 3.5.1.28
   N-Acetyl-D-muramoyl-L-alanine + Water -> N-Acetyl-D-muramoate + L-alanine  (cytosol)
   Genes: 645462.11.peg.1881 or 645462.11.peg.2391 or 645462.11.peg.1573 or 645462.11.peg.3448 or 645462.11.peg.2175 or 645462.11.peg.3449 or 645462.11.peg.2793 or 645462.11.peg.2792

2. UDP-N-acetylmuramoyl-L-alanine synthetase, EC 6.3.2.8
   L-alanine + ATP + UDP-N-acetylmuramate -> ADP + proton + hydrogenphosphate + UDP-N-acetylmuramoyl-L-alanine  (cytosol)
   Genes: 645462.11.peg.3523

3. UDP-N-acetylmuramoyl-L-alanyl-D-glutamate synthetase, EC 6.3.2.9
   ATP + D-Glutamate + UDP-N-acetylmuramoyl-L-alanine -> ADP + proton + hydrogenphosphate + UDP-N-acetylmuramoyl-L-alanyl-D-glutamate  (cytosol)
   Genes: 645462.11.peg.2650

4. UDP-N-acetylmuramoyl-L-alanyl-D-glutamyl-meso-2,6-diaminopimelate synthetase, EC 6.3.2.13
   meso-2,6-Diaminoheptanedioate + ATP + UDP-N-acetylmuramoyl-L-alanyl-D-glutamate -> ADP + proton + hydrogenphosphate + UDP-N-acetylmuramoyl-L-alanyl-D-gamma-glutamyl-meso-2,6-diaminopimelate  (cytosol)
   Genes: 645462.11.peg.2661

5. UDP-N-acetylmuramoyl-L-alanyl-D-glutamyl-meso-2,6-diaminopimeloyl-D-alanyl-D-alanine synthetase, EC 6.3.2.15
   D-Alanyl-D-alanine + ATP + UDP-N-acetylmuramoyl-L-alanyl-D-gamma-glutamyl-meso-2,6-diaminopimelate -> ADP + proton + hydrogenphosphate + UDP-N-acetylmuramoyl-L-alanyl-D-glutamyl-meso-2,6-diaminopimeloyl-D-alanyl-D-alanine  (cytosol)
   Genes: 645462.11.peg.2652

6. phospho-N-acetylmuramoyl-pentapeptide-transferase (meso-2,6-diaminopimelate), EC 2.7.8.13
   Undecaprenyl phosphate + UDP-N-acetylmuramoyl-L-alanyl-D-glutamyl-meso-2,6-diaminopimeloyl-D-alanyl-D-alanine -> Undecaprenyl-diphospho-N-acetylmuramoyl-L-alanyl-D-glutamyl-meso-2,6-diaminopimeloyl-D-alanyl-D-alanine + UMP  (cytosol)
   Genes: 645462.11.peg.2651

7. UDP-N-acetylglucosamine-N-acetylmuramyl-(pentapeptide)pyrophosphoryl-undecaprenol N-acetylglucosamine transferase, EC 2.4.1.227
   UDP-N-acetyl-alpha-D-glucosamine(2-) + Undecaprenyl-diphospho-N-acetylmuramoyl-L-alanyl-D-glutamyl-meso-2,6-diaminopimeloyl-D-alanyl-D-alanine -> proton + Undecaprenyl-diphospho-N-acetylmuramoyl-(N-acetylglucosamine)-L-ala-D-glu-meso-2,6-diaminopimeloyl-D-ala-D-ala + UDP  (cytosol)
   Genes: 645462.11.peg.2648

8. Peptidoglycan subunit synthesis
   Peptidoglycan polymer (n-1 subunits) + proton + Undecaprenyl-diphospho-N-acetylmuramoyl-(N-acetylglucosamine)-L-ala-D-glu-meso-2,6-diaminopimeloyl-D-ala-D-ala -> Peptidoglycan polymer (n subunits) + Carbon dioxide + Undecaprenyl diphosphate  (cytosol)
   Genes: 645462.11.peg.775

9. undecaprenyl-diphosphatase, EC 3.6.1.27
   Water + Undecaprenyl diphosphate -> proton + hydrogenphosphate + Undecaprenyl phosphate  (cytosol)
   Genes: 645462.11.peg.1254 or 645462.11.peg.2938

10. UDP-N-acetylglucosamine:undecaprenylphosphate N-acetylglucosamine -1-phosphate transferase, EC 2.7.8.33
   UDP-N-acetyl-alpha-D-glucosamine(2-) + Undecaprenyl phosphate -> UMP + Undecaprenyl diphospho N-acetyl-glucosamine  (cytosol)

11. Minor teichoic acid synthesis (n=30)
   Water + 30 UDP-N-acetyl-D-galactosamine(2-) + 30 UDPglucose <-> minor teichoic acid (acetylgalactosamine glucose phosphate, n=30) + 30 UDP + 30 UMP  (cytosol)

12. teichuronic acid n=45 unlinked GalNAc-GlcA repeated
   45 UDP-N-acetyl-D-galactosamine(2-) + 45 UDP-D-glucuronate <-> 45 proton + teichuronic acid (GlcA + GalNac, 45 repeating unit) + 45 UDP + 45 UMP  (cytosol)
   Genes: 645462.11.peg.2772 or 645462.11.peg.2770

13. phospho-N-acetylmuramoyl-pentapeptide-transferase (gamma-glutamate), EC 2.7.8.13
   UDP-N-acetylmuramoyl-L-alanyl-gamma-D-glutamyl-L-lysyl-D-alanyl-D-alanine + Undecaprenyl phosphate -> Undecaprenyl-diphospho-N-acetylmuramoyl-L-alanyl-gamma-D-glutamyl-L-lysyl-D-alanyl-D-alanine + UMP  (cytosol)
   Genes: 645462.11.peg.2651

14. UDP-N-acetylglucosamine-N-acetylmuramyl-(pentapeptide)pyrophosphoryl-undecaprenol N-acetylglucosamine transferase, EC 2.4.1.227
   Undecaprenyl-diphospho-N-acetylmuramoyl-L-alanyl-gamma-D-glutamyl-L-lysyl-D-alanyl-D-alanine + UDP-N-acetyl-alpha-D-glucosamine(2-) -> proton + Undecaprenyl-diphospho-N-acetylmuramoyl-(N-acetylglucosamine)-L-alanyl-gamma-D-glutamyl-L-lysyl-D-alanyl-D-alanine + UDP  (cytosol)
   Genes: 645462.11.peg.2648

15. Teichoic acid D-alanine substituted export
   Peptidoglycan polymer (n-1 subunits) + Prenol-45n teichoic acid-alanine substituted <-> glycerol teichoic acid (n=45), linked, D-ala substituted + Undecaprenyl phosphate  (cytosol)

16. Teichoic acid glucose substituted export
   Peptidoglycan polymer (n-1 subunits) + Prenol-45n teichoic acid-glucose substituted <-> glycerol teichoic acid (n=45), linked, glucose substituted + Undecaprenyl phosphate  (cytosol)

17. Teichoic acid unsubstituted export
   Peptidoglycan polymer (n-1 subunits) + Prenol-45n teichoic acid <-> glycerol teichoic acid (n=45), linked, unsubstituted + Undecaprenyl phosphate  (cytosol)

18. CDP-glycerol polyglycerophosphate glycerophosphotransferase
   N-Acetyl-beta-D-mannosaminyl-1,4-N-acetyl-D- glucosaminyldiphosphoundecaprenol + 45 CDPglycerol <-> 45 CMP + 45 proton + Prenol-45n teichoic acid  (cytosol)

19. D-alanine-polyphosphoribitol ligase
   45 D-alanine + 45 ATP + Prenol-45n teichoic acid -> 45 AMP + 45 Water + 45 Diphosphate + Prenol-45n teichoic acid-alanine substituted  (cytosol)
   Genes: 645462.11.peg.2863 and 645462.11.peg.2860 and 645462.11.peg.2861 and 645462.11.peg.2859

20. Polyglycerol-phosphate alpha-glucosyltransferase
   Prenol-45n teichoic acid + 45 UDPglucose <-> 45 proton + Prenol-45n teichoic acid-glucose substituted + 45 UDP  (cytosol)

21. Ethanolamine ammonia-lyase, EC 4.3.1.7
   Ethanolamine -> Acetaldehyde + Ammonium  (cytosol)
   Genes: 645462.11.peg.1895 or 645462.11.peg.1894

22. glucosamine-1-phosphate N-acetyltransferase, EC 2.3.1.157
   Acetyl-CoA + D-Glucosamine 1-phosphate -> N-Acetyl-D-glucosamine 1-phosphate + Coenzyme A + proton  (cytosol)
   Genes: 645462.3.3472_5_4.peg

23. Hexadecanoyl(palmitoyl)-glycerol-3-phosphate O-acyltransferase
   Glycerol 3-phosphate + fa6coa,Iso-C16:0 CoA Isohexadecanoyl-CoA <-> 1-hexadecanoyl-sn-glycerol 3-phosphate + Coenzyme A  (cytosol)
   Genes: 645462.11.peg.2628 and 645462.11.peg.1088

24. isoheptadecanoyl-UDP-glucosyltransferase (monoglucosyl)
   1,2-Diisoheptadecanoyl-sn-glycerol + UDPglucose <-> proton + Monoglucosyl-1,2 diisoheptadecanoylglycerol + UDP  (cytosol)
   Genes: 645462.11.peg.2723

25. isoheptadecanoyl-UDP-glucosyltransferase (diglucosyl)
   Monoglucosyl-1,2 diisoheptadecanoylglycerol + UDPglucose <-> Diglucosyl-1,2 diisoheptadecanoylglycerol + proton + UDP  (cytosol)
   Genes: 645462.11.peg.2723

26. isoheptadecanoyl-lipoteichoic acid synthesis (n=24), linked, unsubstituted, EC 2.7.8.12
   24 CDPglycerol + Diglucosyl-1,2 diisoheptadecanoylglycerol <-> 24 CMP + 24 proton + Isoheptadecanoyllipoteichoic acid (n=24), linked, unsubstituted  (cytosol)

27. Isoheptadecanoyl-lipoteichoic acid synthesis n=24 linked glucose substituted
   Isoheptadecanoyllipoteichoic acid (n=24), linked, unsubstituted + 24 UDPglucose <-> 24 proton + Isoheptadecanoyllipoteichoic acid (n=24), linked, glucose substituted + 24 UDP  (cytosol)

28. Isoheptadecanoyl-lipoteichoic acid synthesis n=24 unlinked D-alanine substituted
   24 D-alanine + 24 ATP + Isoheptadecanoyllipoteichoic acid (n=24), linked, unsubstituted -> 24 AMP + 24 Water + Isoheptadecanoyllipoteichoic acid (n=24), linked, D-alanine substituted + 24 Diphosphate  (cytosol)
   Genes: 645462.11.peg.2863

29. isoheptadecanoyl-lipoteichoic acid synthesis (n=24), linked, N-acetylglucosamine substituted, EC 2.7.8.-
   Isoheptadecanoyllipoteichoic acid (n=24), linked, unsubstituted + 24 UDP-N-acetyl-alpha-D-glucosamine(2-) <-> 24 proton + Isoheptadecanoyllipoteichoic acid (n=24), linked, N-acetyl-D-glucosamine + 24 UDP  (cytosol)

30. isopentadecanoyl-UDP-glucosyltransferase (monoglucosyl)
   1,2-Diisopentadecanoyl-sn-glycerol + UDPglucose <-> proton + Monoglucosyl-1,2 diisopentadecanoylglycerol + UDP  (cytosol)
   Genes: 645462.11.peg.2723

31. isopentadecanoyl-UDP-glucosyltransferase (diglucosyl)
   Monoglucosyl-1,2 diisopentadecanoylglycerol + UDPglucose <-> Diglucosyl-1,2 diisopentadecanoylglycerol + proton + UDP  (cytosol)
   Genes: 645462.11.peg.2723

32. isotetradecanoyl-UDP-glucosyltransferase (monoglucosyl)
   1,2-Diisotetradecanoyl-sn-glycerol + UDPglucose <-> proton + Monoglucosyl-1,2 diisotetradecanoylglycerol + UDP  (cytosol)
   Genes: 645462.11.peg.2723

33. isotetradecanoyl-UDP-glucosyltransferase (diglucosyl)
   Monoglucosyl-1,2 diisotetradecanoylglycerol + UDPglucose <-> Diglucosyl-1,2 diisotetradecanoylglycerol + proton + UDP  (cytosol)
   Genes: 645462.11.peg.2723

34. isohexadecanoyl-UDP-glucosyltransferase (monoglucosyl)
   1,2-Diisohexadecanoyl-sn-glycerol + UDPglucose <-> proton + Monoglucosyl-1,2 diisohexadecanoylglycerol + UDP  (cytosol)
   Genes: 645462.11.peg.2723

35. isohexadecanoyl-UDP-glucosyltransferase (diglucosyl)
   Monoglucosyl-1,2 diisohexadecanoylglycerol + UDPglucose <-> Diglucosyl-1,2 diisohexadecanoylglycerol + proton + UDP  (cytosol)
   Genes: 645462.11.peg.2723

36. Myristoyl-UDP-glucosyltransferase monoglucosyl
   1,2-Diacyl-sn-glycerol (ditetradecanoyl, n-C14:0) + UDPglucose <-> proton + Monoglucosyl-1,2 dimyristoylglycerol + UDP  (cytosol)
   Genes: 645462.11.peg.2723

37. Myristoyl-UDP-glucosyltransferase diglucosyl
   Monoglucosyl-1,2 dimyristoylglycerol + UDPglucose <-> Diglucosyl-1,2 dimyristoylglycerol + proton + UDP  (cytosol)
   Genes: 645462.11.peg.2723

38. phosphoglucosamine mutase, EC 5.4.2.10
   D-Glucosamine 1-phosphate <-> D-Glucosamine 6-phosphate  (cytosol)
   Genes: 645462.3.133_3.peg

39. Palmitoyl-UDP-glucosyltransferase monoglucosyl
   1,2-Diacyl-sn-glycerol (dihexadecanoyl, n-C16:0) + UDPglucose <-> proton + Monoglucosyl-1,2 dipalmitoylglycerol + UDP  (cytosol)
   Genes: 645462.11.peg.2723

40. Palmitoyl-UDP-glucosyltransferase diglucosyl
   Monoglucosyl-1,2 dipalmitoylglycerol + UDPglucose <-> Diglucosyl-1,2 dipalmitoylglycerol + proton + UDP  (cytosol)
   Genes: 645462.11.peg.2723

41. Stearoyl-glycerol-3-phosphate O-acyltransferase
   Glycerol 3-phosphate + Stearoyl-CoA (n-C18:0CoA) -> 1-octadecanoyl-sn-glycerol 3-phosphate + Coenzyme A  (cytosol)
   Genes: 645462.11.peg.2628 and 645462.11.peg.1088

42. Stearoyl-UDP-glucosyltransferase monoglucosyl
   1,2-Diacyl-sn-glycerol (dioctadecanoyl, n-C18:0) + UDPglucose -> proton + Monoglucosyl-1,2 distearoylglycerol + UDP  (cytosol)
   Genes: 645462.11.peg.2723

43. Stearoyl-UDP-glucosyltransferase diglucosyl
   Monoglucosyl-1,2 distearoylglycerol + UDPglucose -> Diglucosyl-1,2 distearoylglycerol + proton + UDP  (cytosol)
   Genes: 645462.11.peg.2723

44. stearoyl-lipoteichoic acid synthesis (n=24), linked, unsubstituted, EC 2.7.8.12
   24 CDPglycerol + Diglucosyl-1,2 distearoylglycerol <-> 24 CMP + 24 proton + Stearoyllipoteichoic acid (n=24), linked, unsubstituted  (cytosol)

45. Stearoyl-lipoteichoic acsd synthesis n=24 linked glucose substituted
   Stearoyllipoteichoic acid (n=24), linked, unsubstituted + 24 UDPglucose <-> 24 proton + Stearoyllipoteichoic acid (n=24), linked, glucose substituted + 24 UDP  (cytosol)

46. Stearoyl-lipoteichoic acid synthesis n=24 unlinked D-alanine substituted
   24 D-alanine + 24 ATP + Stearoyllipoteichoic acid (n=24), linked, unsubstituted -> 24 AMP + 24 Water + 24 Diphosphate + Stearoyllipoteichoic acid (n=24), linked, D-alanine substituted  (cytosol)
   Genes: 645462.11.peg.2863

47. stearoyl-lipoteichoic acid synthesis (n=24), linked, N-acetylglucosamine substituted, EC 2.7.8.-
   Stearoyllipoteichoic acid (n=24), linked, unsubstituted + 24 UDP-N-acetyl-alpha-D-glucosamine(2-) <-> 24 proton + Stearoyllipoteichoic acid (n=24), linked, N-acetyl-D-glucosamine + 24 UDP  (cytosol)

48. Tetradecanoyl-CoA(myristoyl)-glycerol-3-phosphate O-acyltransferase
   Glycerol 3-phosphate + Tetradecanoyl-CoA (n-C14:0CoA) <-> 1-tetradecanoyl-sn-glycerol 3-phosphate + Coenzyme A  (cytosol)
   Genes: 645462.11.peg.2628 and 645462.11.peg.1088

49. DTDP-4-Dehydrorhamnose 3, 5-Epimerase, EC 5.1.3.13
   dTDP-4-dehydro-6-deoxy-alpha-D-glucose(2-) -> dTDP-4-dehydro-6-deoxy-L-mannose(2-)  (cytosol)
   Genes: 645462.11.peg.243

50. anteisoheptadecanoyl-lipoteichoic acid synthesis (n=24), linked, unsubstituted, EC 2.7.8.12
   24 CDPglycerol + Diglucosyl-1,2 dianteisoheptadecanoylglycerol <-> Anteisoheptadecanoyllipoteichoic acid (n=24), linked, unsubstituted + 24 CMP + 24 proton  (cytosol)

51. Anteisoheptadecanoyl-lipoteichoic acid synthesis n=24 linked glucose substituted
   Anteisoheptadecanoyllipoteichoic acid (n=24), linked, unsubstituted + 24 UDPglucose <-> Anteisoheptadecanoyllipoteichoic acid (n=24), linked, glucose substituted + 24 proton + 24 UDP  (cytosol)

52. Anteisoheptadecanoyl-lipoteichoic acid synthesis n=24 unlinked D-alanine substituted
   Anteisoheptadecanoyllipoteichoic acid (n=24), linked, unsubstituted + 24 D-alanine + 24 ATP -> Anteisoheptadecanoyllipoteichoic acid (n=24), linked, D-alanine substituted + 24 AMP + 24 Water + 24 Diphosphate  (cytosol)
   Genes: 645462.11.peg.2863

53. anteisoheptadecanoyl-lipoteichoic acid synthesis (n=24), linked, N-acetylglucosamine substituted, EC 2.7.8.-
   Anteisoheptadecanoyllipoteichoic acid (n=24), linked, unsubstituted + 24 UDP-N-acetyl-alpha-D-glucosamine(2-) <-> Anteisoheptadecanoyllipoteichoic acid (n=24), linked, N-acetyl-D-glucosamine + 24 proton + 24 UDP  (cytosol)

54. Myristoyl-lipoteichoic acid synthesis n=24 unlinked D-alanine substituted
   24 D-alanine + 24 ATP + Myristoyllipoteichoic acid (n=24), linked, unsubstituted -> 24 AMP + 24 Water + Myristoyllipoteichoic acid (n=24), linked, D-alanine substituted + 24 Diphosphate  (cytosol)
   Genes: 645462.11.peg.2863

55. Palmitoyl-lipoteichoic acid synthesis n=24 unlinked D-alanine substituted
   24 D-alanine + 24 ATP + Palmitoyllipoteichoic acid (n=24), linked, unsubstituted -> 24 AMP + 24 Water + Palmitoyllipoteichoic acid (n=24), linked, D-alanine substituted + 24 Diphosphate  (cytosol)
   Genes: 645462.11.peg.2863

56. Anteisopentadecanoyl-lipoteichoic acid synthesis n=24 unlinked D-alanine substituted
   Anteisopentadecanoyllipoteichoic acid (n=24), linked, unsubstituted + 24 D-alanine + 24 ATP -> Anteisopentadecanoyllipoteichoic acid (n=24), linked, D-alanine substituted + 24 AMP + 24 Water + 24 Diphosphate  (cytosol)
   Genes: 645462.11.peg.2863

57. Isotetradecanoyl-lipoteichoic acid synthesis n=24 unlinked D-alanine substituted
   24 D-alanine + 24 ATP + Isotetradecanoyllipoteichoic acid (n=24), linked, unsubstituted -> 24 AMP + 24 Water + Isotetradecanoyllipoteichoic acid (n=24), linked, D-alanine substituted + 24 Diphosphate  (cytosol)
   Genes: 645462.11.peg.2863

58. Isopentadecanoyl-lipoteichoic acid synthesis n=24 unlinked D-alanine substituted
   24 D-alanine + 24 ATP + Isopentadecanoyllipoteichoic acid (n=24), linked, unsubstituted -> 24 AMP + 24 Water + Isopentadecanoyllipoteichoic acid (n=24), linked, D-alanine substituted + 24 Diphosphate  (cytosol)
   Genes: 645462.11.peg.2863

59. Isohexadecanoyl-lipoteichoic acid synthesis n=24 unlinked D-alanine substituted
   24 D-alanine + 24 ATP + Isohexadecanoyllipoteichoic acid (n=24), linked, unsubstituted -> 24 AMP + 24 Water + Isohexadecanoyllipoteichoic acid (n=24), linked, D-alanine substituted + 24 Diphosphate  (cytosol)
   Genes: 645462.11.peg.2863

60. UDP-N-acetylenolpyruvoylglucosamine reductase, EC 1.1.1.158
   proton + Nicotinamide adenine dinucleotide phosphate - reduced + UDP-N-acetyl-3-O-(1-carboxyvinyl)-D-glucosamine -> Nicotinamide adenine dinucleotide phosphate + UDP-N-acetylmuramate  (cytosol)
   Genes: 645462.11.peg.3383

Genes: 645462.11.peg.2863, 645462.11.peg.2860, 645462.11.peg.2861, 645462.11.peg.2859, 645462.11.peg.1881, 645462.11.peg.2391, 645462.11.peg.1573, 645462.11.peg.3448, 645462.11.peg.2175, 645462.11.peg.3449, 645462.11.peg.2793, 645462.11.peg.2792, 645462.11.peg.1895, 645462.11.peg.1894, 645462.3.3472_5_4.peg, 645462.11.peg.2628, 645462.11.peg.1088, 645462.11.peg.2723, 645462.11.peg.2651, 645462.11.peg.775, 645462.3.133_3.peg, 645462.11.peg.243, 645462.11.peg.2772, 645462.11.peg.2770, 645462.11.peg.2661, 645462.11.peg.2648, 645462.11.peg.2650, 645462.11.peg.3523, 645462.11.peg.3383, 645462.11.peg.1254, 645462.11.peg.2938, 645462.11.peg.2652

Subsystem: Cell wall biosynthesis